Pathway: Nitrogen cycle - Pandoraea apista
KEGG pathway papi01310
Organism: Pandoraea apista (Prokaryotes > Bacteria > Betaproteobacteria > Pandoraea)
Derived from the reference map by orthology, which does not show that the pathway is active here.
Class: Pathway map

## Assimilatory nitrate reduction, nitrate => ammonia (module M00531, complete in this genome)
1. Nitrate => Nitrite. Nitrite + Acceptor + H2O <=> Nitrate + Reduced acceptor (R00798, EC 1.7.99.-). Catalysed by assimilatory nitrate reductase catalytic subunit: SG18_02540.
2. Nitrite => Ammonia. Ammonia + 3 NAD+ + 2 H2O <=> Nitrite + 3 NADH + 3 H+ (R00787, EC 1.7.1.4). Catalysed by nitrite reductase [NAD(P)H] small subunit: SG18_02545; nitrite reductase [NAD(P)H] large subunit: SG18_02550. Alternatively: Ammonia + 3 NADP+ + 2 H2O <=> Nitrite + 3 NADPH + 3 H+ (R00789, EC 1.7.1.4). Catalysed by nitrite reductase [NAD(P)H] small subunit: SG18_02545; nitrite reductase [NAD(P)H] large subunit: SG18_02550.

## Modules complete in this genome
  Assimilatory nitrate reduction, nitrate => ammonia (M00531)
